One subsystem of 1206745.3 (emmamglass/Bacterial_Pathogens_GENRE_Database), a genome-scale metabolic model of Helicobacter cinaedi CCUG 18818 = ATCC BAA-847: 4 reactions and 5 genes.
The model file names no subsystems; reactions are grouped by the subsystem or pathway that their identifiers have in BiGG, VMH, KEGG or MetaCyc, so a group may be only a fragment of its pathway.
Identifiers like hcb:HCBAA847_0947 are KEGG genes, often of other species, which seem to stand in for this genome's matching genes.

- 4-Hydroxybenzoate + H+ => Phenol + CO2 in the cytosol. 4-Hydroxybenzoate Carboxy-Lyase (Phenol-Forming) (EC 4.1.1.61), encoded by hcb:HCBAA847_0947.
- Benzoyl phosphate + H2O => Phosphate + H+ + Benzoate in the cytosol. Benzoyl phosphate phosphohydrolase (EC 3.6.1.7), encoded by psub:Pelsub_P2028 or hcp:HCN_1267.
- o-Nitrobenzoate + 2 NADPH + 2 H+ <=> o-Hydroxylaminobenzoate + H2O + 2 NADP in the cytosol. rxn07541 (EC 1.7.1.-), encoded by ag:BAF56676.
- Benzamide + H2O => NH3 + Benzoate in the cytosol. Acylamide aminohydrolase (EC 3.5.1.4), encoded by lagg:B0E33_10030.

Genes: hcb:HCBAA847_0947, psub:Pelsub_P2028, hcp:HCN_1267, ag:BAF56676, lagg:B0E33_10030

Subsystem: Aminobenzoate degradation